Microbial metabolism in diverse environments - Microbacterium sp. No. 7 (part 2 of 2)
KEGG pathway mio01120
Organism: Microbacterium sp. No. 7 (Prokaryotes > Bacteria > Actinomycetota > Microbacterium)
The steps and any description are KEGG's general ones. This genome's genes are matched to them by orthology.

[Further reactions]
- 3-Phospho-D-glycerate <=> 3-Phosphonooxypyruvate. 3-Phospho-D-glycerate + NAD+ <=> 3-Phosphonooxypyruvate + NADH + H+ (R01513, EC 1.1.1.95). Catalysed by D-3-phosphoglycerate dehydrogenase / 2-oxoglutarate reductase: AOA12_09080.
- D-Fructose 6-phosphate <=> D-Fructose 1,6-bisphosphate. Diphosphate + D-Fructose 6-phosphate <=> Orthophosphate + D-Fructose 1,6-bisphosphate (R00764, EC 2.7.1.90). Catalysed by ATP-dependent phosphofructokinase / diphosphate-dependent phosphofructokinase: AOA12_14805.
- D-Ribose 5-phosphate <=> 5-Phospho-alpha-D-ribose 1-diphosphate. ATP + D-Ribose 5-phosphate <=> AMP + 5-Phospho-alpha-D-ribose 1-diphosphate (R01049, EC 2.7.6.1). Catalysed by ribose-phosphate pyrophosphokinase: AOA12_07795.
- L-Serine <=> O-Acetyl-L-serine. L-Serine + Acetyl-CoA <=> O-Acetyl-L-serine + CoA (R00586, EC 2.3.1.30). Catalysed by serine O-acetyltransferase: AOA12_15175.
- Hydrogen sulfide + O-Acetyl-L-serine <=> Acetate + L-Cysteine. O-Acetyl-L-serine + Hydrogen sulfide <=> L-Cysteine + Acetate (R00897, EC 2.5.1.47). Catalysed by cysteine synthase: AOA12_04220, AOA12_15170.
- L-Serine <=> 5,10-Methylenetetrahydromethanopterin. L-Serine + 5,6,7,8-Tetrahydromethanopterin <=> 5,10-Methylenetetrahydromethanopterin + Glycine + H2O (R09099, EC 2.1.2.1). Catalysed by glycine hydroxymethyltransferase: AOA12_04500, AOA12_08295.
- 2-Phospho-D-glycerate <=> 3-Phospho-D-glycerate (R01518, EC 5.4.2.11). Catalysed by 2,3-bisphosphoglycerate-dependent phosphoglycerate mutase: AOA12_06800.
- alpha-D-Glucose 6-phosphate <=> beta-D-Fructose 6-phosphate (R02740, EC 5.3.1.9). Catalysed by glucose-6-phosphate isomerase: AOA12_17450.
- Phenol <=> Catechol. Phenol + Oxygen + NADPH + H+ <=> Catechol + NADP+ + H2O (R00815, EC 1.14.13.7). Catalysed by phenol 2-monooxygenase (NADPH): AOA12_16485.
- Formate <=> CO2. Formate + NAD+ <=> H+ + CO2 + NADH (R00519, EC 1.17.1.9). Catalysed by formate dehydrogenase: AOA12_16465.
- 4-Hydroxybenzoate <=> 3,4-Dihydroxybenzoate. 4-Hydroxybenzoate + Oxygen + NADPH + H+ <=> 3,4-Dihydroxybenzoate + NADP+ + H2O (R01298, EC 1.14.13.2). Catalysed by p-hydroxybenzoate 3-monooxygenase: AOA12_03095.
- 2,3-Dihydroxytoluene <=> 2-Hydroxy-6-keto-2,4-heptadienoate. 2,3-Dihydroxytoluene + Oxygen <=> 2-Hydroxy-6-keto-2,4-heptadienoate (R04089, EC 1.13.11.2). Catalysed by catechol 2,3-dioxygenase: AOA12_06625.
- Methylamine <=> Formaldehyde. Methylamine + H2O + 2 Amicyanin <=> Formaldehyde + Ammonia + 2 Reduced amicyanin + 2 H+ (R00606, EC 1.4.9.1). Catalysed by methylamine dehydrogenase light chain: AOA12_17540.
- Formaldehyde <=> Formate. Formaldehyde + NAD+ + H2O <=> Formate + NADH + H+ (R00604, EC 1.2.1.46). Catalysed by glutathione-independent formaldehyde dehydrogenase: AOA12_16265.
- S-(Hydroxymethyl)glutathione <=> S-Formylglutathione. S-(Hydroxymethyl)glutathione + NAD+ <=> S-Formylglutathione + NADH + H+ (R06983, EC 1.1.1.284). Catalysed by S-(hydroxymethyl)glutathione dehydrogenase / alcohol dehydrogenase: AOA12_02660, AOA12_04870, AOA12_05035, AOA12_15250.
- 3-Cresol <=> 2,3-Dihydroxytoluene. 3-Cresol + Oxygen + NADPH + H+ <=> 2,3-Dihydroxytoluene + NADP+ + H2O (R03566, EC 1.14.13.7). Catalysed by phenol 2-monooxygenase (NADPH): AOA12_16485.
- 4-Cresol <=> 4-Hydroxybenzaldehyde. 4-Cresol + 4 Oxidized azurin + H2O <=> 4-Hydroxybenzaldehyde + 4 Reduced azurin + 4 H+ (R02675, EC 1.17.9.1). Catalysed by 4-cresol dehydrogenase (hydroxylating) flavoprotein subunit: AOA12_16300.
- D-Gluconic acid <=> 6-Phospho-D-gluconate. ATP + D-Gluconic acid <=> ADP + 6-Phospho-D-gluconate (R01737, EC 2.7.1.12). Catalysed by gluconokinase: AOA12_07840.
- L-Aspartate 4-semialdehyde <=> (2S,4S)-4-Hydroxy-2,3,4,5-tetrahydrodipicolinate. L-Aspartate 4-semialdehyde + Pyruvate <=> (2S,4S)-4-Hydroxy-2,3,4,5-tetrahydrodipicolinate + H2O (R10147, EC 4.3.3.7). Catalysed by 4-hydroxy-tetrahydrodipicolinate synthase: AOA12_14530.
- 2-Oxohept-3-enedioate <=> 2,4-Dihydroxyhept-2-enedioate. 2-Oxohept-3-enedioate + H2O <=> 2,4-Dihydroxyhept-2-enedioate (R04132, EC 4.2.1.-). Catalysed by 2-oxo-hept-3-ene-1,7-dioate hydratase: AOA12_16325.
- 3-Hydroxypimeloyl-CoA <=> 3-Oxopimeloyl-CoA. 3-Hydroxypimeloyl-CoA + NAD+ <=> 3-Oxopimeloyl-CoA + NADH + H+ (R05305, EC 1.1.1.35). Catalysed by 3-hydroxyacyl-CoA dehydrogenase / enoyl-CoA hydratase / 3-hydroxybutyryl-CoA epimerase: AOA12_18075, AOA12_19025.
- 3-Oxopimeloyl-CoA <=> Glutaryl-CoA. 3-Oxopimeloyl-CoA + CoA <=> Glutaryl-CoA + Acetyl-CoA (R05586, EC 2.3.1.16). Catalysed by acetyl-CoA acyltransferase: AOA12_02360, AOA12_11130, AOA12_12550.
- Urate <=> 5-Hydroxyisourate. Urate + Oxygen + H2O <=> 5-Hydroxyisourate + Hydrogen peroxide (R02106, EC 1.7.3.3). Catalysed by urate oxidase: AOA12_01320.
- 5-Hydroxyisourate <=> 5-Hydroxy-2-oxo-4-ureido-2,5-dihydro-1H-imidazole-5-carboxylate. 5-Hydroxyisourate + H2O <=> 5-Hydroxy-2-oxo-4-ureido-2,5-dihydro-1H-imidazole-5-carboxylate (R06601, EC 3.5.2.17). Catalysed by 5-hydroxyisourate hydrolase: AOA12_20865.
- 5-Hydroxy-2-oxo-4-ureido-2,5-dihydro-1H-imidazole-5-carboxylate <=> (S)-Allantoin. 5-Hydroxy-2-oxo-4-ureido-2,5-dihydro-1H-imidazole-5-carboxylate <=> (S)-Allantoin + CO2 (R06604, EC 4.1.1.97). Catalysed by 2-oxo-4-hydroxy-4-carboxy-5-ureidoimidazoline decarboxylase: AOA12_20860.
- (S)-Allantoin <=> Allantoate. (S)-Allantoin + H2O <=> Allantoate (R02425, EC 3.5.2.5). Catalysed by allantoinase: AOA12_14895, AOA12_20855.
- Urea <=> HCO3- + Ammonia. Urea + 2 H2O <=> HCO3- + 2 Ammonia (R13420, EC 3.5.1.5). Catalysed by urease subunit alpha: ureC (AOA12_17380); urease subunit beta: AOA12_17375; urease subunit gamma: AOA12_17370.
- Ammonia <=> L-Glutamine. ATP + L-Glutamate + Ammonia <=> ADP + Orthophosphate + L-Glutamine (R00253, EC 6.3.1.2). Catalysed by glutamine synthetase: AOA12_11275, AOA12_11315.
- Allantoate <=> (S)-Ureidoglycine. Allantoate + H2O <=> (S)-Ureidoglycine + Ammonia + CO2 (R02423, EC 3.5.3.9). Catalysed by allantoate deiminase: AOA12_20835.
- (S)-Allantoin <=> (R)(-)-Allantoin (R03925, EC 5.1.99.3). Catalysed by allantoin racemase: AOA12_09510.
- Urate <=> 5-Hydroxyisourate. Urate + NADH + H+ + Oxygen <=> 5-Hydroxyisourate + NAD+ + H2O (R09514, EC 1.14.13.113). Catalysed by FAD-dependent urate hydroxylase: AOA12_20870.
- 1,3,7-Trimethyluric acid <=> 3,6,8-Trimethylallantoin. 1,3,7-Trimethyluric acid + Oxygen + 2 H2O <=> 3,6,8-Trimethylallantoin + CO2 + Hydrogen peroxide (R07981, EC 1.7.3.3). Catalysed by urate oxidase: AOA12_01320.
- Acrylic acid <=> Acrylamide. Acrylic acid + Ammonia <=> Acrylamide + H2O (R05551, EC 3.5.1.4). Catalysed by amidase: AOA12_20845.
- O-Succinyl-L-homoserine + Hydrogen sulfide <=> L-Homocysteine + Succinate (R01288, EC 2.5.1.48). Catalysed by cystathionine gamma-synthase: AOA12_01425.
- 3-Oxoadipate <=> 2-Maleylacetate. 3-Oxoadipate + NAD+ <=> 2-Maleylacetate + NADH + H+ (R02988, EC 1.3.1.32). Catalysed by maleylacetate reductase: AOA12_13470.
- 3-Oxoadipate <=> 2-Maleylacetate. 3-Oxoadipate + NADP+ <=> 2-Maleylacetate + NADPH + H+ (R02989, EC 1.3.1.32). Catalysed by maleylacetate reductase: AOA12_13470.
- Thiosulfate <=> Sulfite. Thiosulfate + Cyanide ion <=> Sulfite + Thiocyanate (R01931, EC 2.8.1.1). Catalysed by thiosulfate/3-mercaptopyruvate sulfurtransferase: AOA12_04160, AOA12_17740; thiosulfate sulfurtransferase: AOA12_20430.
- D-Glucose 1-phosphate <=> UDP-glucose. UTP + D-Glucose 1-phosphate <=> Diphosphate + UDP-glucose (R00289, EC 2.7.7.9). Catalysed by UTP--glucose-1-phosphate uridylyltransferase: AOA12_03890, AOA12_07140.
- UDP-glucose <=> UDP-glucuronate. UDP-glucose + H2O + 2 NAD+ <=> UDP-glucuronate + 2 NADH + 2 H+ (R00286, EC 1.1.1.22). Catalysed by UDPglucose 6-dehydrogenase: AOA12_03765.
- O-Phospho-L-serine <=> L-Serine. O-Phospho-L-serine + H2O <=> L-Serine + Orthophosphate (R00582, EC 3.1.3.3). Catalysed by phosphoserine phosphatase: AOA12_12675.
- Ethanol <=> Acetaldehyde. Ethanol + NAD+ <=> Acetaldehyde + NADH + H+ (R00754, EC 1.1.1.1). Catalysed by S-(hydroxymethyl)glutathione dehydrogenase / alcohol dehydrogenase: AOA12_02660, AOA12_04870, AOA12_05035, AOA12_15250; alcohol dehydrogenase, propanol-preferring: AOA12_01610, AOA12_23165.
- D-Fructose 1-phosphate <=> Glycerone phosphate. D-Fructose 1-phosphate <=> Glycerone phosphate + D-Glyceraldehyde (R02568, EC 4.1.2.13). Catalysed by fructose-bisphosphate aldolase, class II: AOA12_08105.
- alpha-D-Glucose <=> beta-D-Glucose (R01602, EC 5.1.3.3). Catalysed by aldose 1-epimerase: AOA12_16070, AOA12_20480.
- beta-D-Glucose <=> beta-D-Glucose 6-phosphate. ATP + beta-D-Glucose <=> ADP + beta-D-Glucose 6-phosphate (R01600, EC 2.7.1.2). Catalysed by glucokinase: AOA12_18735; glucokinase: AOA12_04440.
- beta-D-Glucose <=> beta-D-Glucose 6-phosphate. Polyphosphate + beta-D-Glucose <=> Polyphosphate + beta-D-Glucose 6-phosphate (R02187, EC 2.7.1.63). Catalysed by polyphosphate glucokinase: AOA12_11325.
- alpha-D-Glucose <=> alpha-D-Glucose 6-phosphate. ATP + alpha-D-Glucose <=> ADP + alpha-D-Glucose 6-phosphate (R01786, EC 2.7.1.2). Catalysed by glucokinase: AOA12_18735; glucokinase: AOA12_04440.
- alpha-D-Glucose <=> alpha-D-Glucose 6-phosphate. Polyphosphate + alpha-D-Glucose <=> Polyphosphate + alpha-D-Glucose 6-phosphate (R02189, EC 2.7.1.63). Catalysed by polyphosphate glucokinase: AOA12_11325.
- D-Glucose 1-phosphate <=> alpha-D-Glucose 6-phosphate (R00959, EC 5.4.2.2). Catalysed by phosphoglucomutase: AOA12_02975.
- Butanal <=> Butanoyl-CoA. Butanal + CoA + NAD+ <=> Butanoyl-CoA + NADH + H+ (R01172, EC 1.2.1.10). Catalysed by acetaldehyde dehydrogenase: AOA12_18585.
- myo-Inositol <=> 2,4,6/3,5-Pentahydroxycyclohexanone. myo-Inositol + NAD+ <=> 2,4,6/3,5-Pentahydroxycyclohexanone + NADH + H+ (R01183, EC 1.1.1.18). Catalysed by myo-inositol 2-dehydrogenase / D-chiro-inositol 1-dehydrogenase: AOA12_18390.
- Benzoyl phosphate <=> Benzoate. Benzoyl phosphate + H2O <=> Benzoate + Orthophosphate (R01421, EC 3.6.1.7). Catalysed by acylphosphatase: AOA12_15920.
- Pyridoxine <=> Pyridoxal. Pyridoxine + NADP+ <=> Pyridoxal + NADPH + H+ (R01708, EC 1.1.1.65). Catalysed by pyridoxine 4-dehydrogenase: AOA12_20405.
- Pyridoxamine <=> Pyridoxal. Pyridoxamine + H2O + Oxygen <=> Pyridoxal + Ammonia + Hydrogen peroxide (R01710, EC 1.4.3.5). Catalysed by pyridoxamine 5'-phosphate oxidase: AOA12_20770.
- Pyridoxine <=> Pyridoxal. Pyridoxine + Oxygen <=> Pyridoxal + Hydrogen peroxide (R01711, EC 1.4.3.5). Catalysed by pyridoxamine 5'-phosphate oxidase: AOA12_20770.
- L-Homoserine <=> O-Phospho-L-homoserine. ATP + L-Homoserine <=> ADP + O-Phospho-L-homoserine (R01771, EC 2.7.1.39). Catalysed by homoserine kinase: AOA12_15215.
- O-Phospho-L-homoserine <=> L-Threonine. O-Phospho-L-homoserine + H2O <=> L-Threonine + Orthophosphate (R01466, EC 4.2.3.1). Catalysed by threonine synthase: AOA12_17770.
- L-Threonine <=> Glycine. L-Threonine <=> Glycine + Acetaldehyde (R00751, EC 4.1.2.48). Catalysed by threonine aldolase: AOA12_10660.
- L-Homoserine <=> L-Aspartate 4-semialdehyde. L-Homoserine + NAD+ <=> L-Aspartate 4-semialdehyde + NADH + H+ (R01773, EC 1.1.1.3). Catalysed by homoserine dehydrogenase: AOA12_15220.
- L-Homoserine <=> L-Aspartate 4-semialdehyde. L-Homoserine + NADP+ <=> L-Aspartate 4-semialdehyde + NADPH + H+ (R01775, EC 1.1.1.3). Catalysed by homoserine dehydrogenase: AOA12_15220.
- L-Homoserine <=> O-Succinyl-L-homoserine. Succinyl-CoA + L-Homoserine <=> CoA + O-Succinyl-L-homoserine (R01777, EC 2.3.1.46). Catalysed by homoserine O-acetyltransferase/O-succinyltransferase: AOA12_15560.
- Links 3-Hydroxy-5,9,17-trioxo-4,5:9,10-disecoandrosta-1(10),2-dien-4-oate and 3-[(3aS,4S,7aS)-7a-Methyl-1,5-dioxo-octahydro-1H-inden-4-yl]propanoate. 3-Hydroxy-5,9,17-trioxo-4,5:9,10-disecoandrosta-1(10),2-dien-4-oate + H2O <=> 3-[(3aS,4S,7aS)-7a-Methyl-1,5-dioxo-octahydro-1H-inden-4-yl]propanoate + (2Z,4Z)-2-Hydroxyhexa-2,4-dienoate (R09883, EC 3.7.1.17). Catalysed by 4,5:9,10-diseco-3-hydroxy-5,9,17-trioxoandrosta-1(10),2-diene-4-oate hydrolase: AOA12_18570.
- (S)-Lactate <=> Pyruvate. (S)-Lactate + NAD+ <=> Pyruvate + NADH + H+ (R00703, EC 1.1.1.27). Catalysed by L-lactate dehydrogenase: AOA12_19580.
- N-Succinyl-LL-2,6-diaminoheptanedioate <=> LL-2,6-Diaminoheptanedioate. N-Succinyl-LL-2,6-diaminoheptanedioate + H2O <=> Succinate + LL-2,6-Diaminoheptanedioate (R02734, EC 3.5.1.18). Catalysed by succinyl-diaminopimelate desuccinylase: AOA12_08470.
- LL-2,6-Diaminoheptanedioate <=> meso-2,6-Diaminoheptanedioate (R02735, EC 5.1.1.7). Catalysed by diaminopimelate epimerase: AOA12_14450.
- meso-2,6-Diaminoheptanedioate <=> L-Lysine. meso-2,6-Diaminoheptanedioate <=> L-Lysine + CO2 (R00451, EC 4.1.1.20). Catalysed by diaminopimelate decarboxylase: AOA12_15225.
- D-Fructose <=> D-Fructose 1-phosphate. Protein N(pi)-phospho-L-histidine + D-Fructose <=> Protein histidine + D-Fructose 1-phosphate (R03232, EC 2.7.1.202). Catalysed by fructose PTS system EIIBC or EIIC component: AOA12_09335.
- 2-Carboxy-2,5-dihydro-5-oxofuran-2-acetate <=> 2-Oxo-2,3-dihydrofuran-5-acetate. 2-Carboxy-2,5-dihydro-5-oxofuran-2-acetate <=> 2-Oxo-2,3-dihydrofuran-5-acetate + CO2 (R03470, EC 4.1.1.44). Catalysed by 4-carboxymuconolactone decarboxylase: AOA12_02555.
- D-Allose 6-phosphate <=> D-Allulose 6-phosphate (R09030, EC 5.3.1.6). Catalysed by ribose 5-phosphate isomerase B: AOA12_10165.
- 3-Hydroxy-3-(4-methylpent-3-en-1-yl)glutaryl-CoA <=> 7-Methyl-3-oxo-6-octenoyl-CoA. 3-Hydroxy-3-(4-methylpent-3-en-1-yl)glutaryl-CoA <=> 7-Methyl-3-oxo-6-octenoyl-CoA + Acetate (R08090, EC 4.1.3.4). Catalysed by hydroxymethylglutaryl-CoA lyase: AOA12_04600.
- 7-Methyl-3-oxo-6-octenoyl-CoA <=> 5-Methylhex-4-enoyl-CoA + Acetyl-CoA. 7-Methyl-3-oxo-6-octenoyl-CoA + CoA <=> 5-Methylhex-4-enoyl-CoA + Acetyl-CoA (R08091, EC 2.3.1.16). Catalysed by acetyl-CoA acyltransferase: AOA12_02360, AOA12_11130, AOA12_12550.
- (2E)-5-Methylhexa-2,4-dienoyl-CoA <=> 3-Hydroxy-5-methylhex-4-enoyl-CoA. (2E)-5-Methylhexa-2,4-dienoyl-CoA + H2O <=> 3-Hydroxy-5-methylhex-4-enoyl-CoA (R08093, EC 4.2.1.17). Catalysed by enoyl-CoA hydratase: AOA12_02830, AOA12_17990, AOA12_19065; 3-hydroxyacyl-CoA dehydrogenase / enoyl-CoA hydratase / 3-hydroxybutyryl-CoA epimerase: AOA12_18075, AOA12_19025.
- 3-Hydroxy-5-methylhex-4-enoyl-CoA <=> 5-Methyl-3-oxo-4-hexenoyl-CoA. 3-Hydroxy-5-methylhex-4-enoyl-CoA + NAD+ <=> 5-Methyl-3-oxo-4-hexenoyl-CoA + NADH + H+ (R08094, EC 1.1.1.35). Catalysed by 3-hydroxyacyl-CoA dehydrogenase / enoyl-CoA hydratase / 3-hydroxybutyryl-CoA epimerase: AOA12_18075, AOA12_19025.
- 5-Methyl-3-oxo-4-hexenoyl-CoA <=> 3-Methylcrotonyl-CoA. 5-Methyl-3-oxo-4-hexenoyl-CoA + CoA <=> 3-Methylcrotonyl-CoA + Acetyl-CoA (R08095, EC 2.3.1.16). Catalysed by acetyl-CoA acyltransferase: AOA12_02360, AOA12_11130, AOA12_12550.
- 2-Chloromaleylacetate <=> 2-Maleylacetate. 2-Chloromaleylacetate + NADH <=> 2-Maleylacetate + NAD+ + Cl- (R05355, EC 1.3.1.32). Catalysed by maleylacetate reductase: AOA12_13470.
- O-Phospho-L-serine <=> 3-Phosphonooxypyruvate. O-Phospho-L-serine + 2-Oxoglutarate <=> 3-Phosphonooxypyruvate + L-Glutamate (R04173, EC 2.6.1.52). Catalysed by phosphoserine aminotransferase: AOA12_06990.
- 2,3,4,5-Tetrahydrodipicolinate <=> (2S,4S)-4-Hydroxy-2,3,4,5-tetrahydrodipicolinate. 2,3,4,5-Tetrahydrodipicolinate + NAD+ + H2O <=> (2S,4S)-4-Hydroxy-2,3,4,5-tetrahydrodipicolinate + NADH + H+ (R04198, EC 1.17.1.8). Catalysed by 4-hydroxy-tetrahydrodipicolinate reductase: AOA12_14590.
- 2,3,4,5-Tetrahydrodipicolinate <=> (2S,4S)-4-Hydroxy-2,3,4,5-tetrahydrodipicolinate. 2,3,4,5-Tetrahydrodipicolinate + NADP+ + H2O <=> (2S,4S)-4-Hydroxy-2,3,4,5-tetrahydrodipicolinate + NADPH + H+ (R04199, EC 1.17.1.8). Catalysed by 4-hydroxy-tetrahydrodipicolinate reductase: AOA12_14590.
- Protoanemonin <=> cis-Acetylacrylate. Protoanemonin + H2O <=> cis-Acetylacrylate (R05510, EC 3.1.1.45). Catalysed by carboxymethylenebutenolidase: AOA12_14250.
- 2-Bromomaleylacetate <=> 2-Maleylacetate. 2-Bromomaleylacetate + NADH + H+ <=> 2-Maleylacetate + NAD+ + Bromide (R07781, EC 1.3.1.32). Catalysed by maleylacetate reductase: AOA12_13470.
- 2,3,4,5-Tetrahydrodipicolinate <=> N-Succinyl-2-L-amino-6-oxoheptanedioate. Succinyl-CoA + 2,3,4,5-Tetrahydrodipicolinate + H2O <=> CoA + N-Succinyl-2-L-amino-6-oxoheptanedioate (R04365, EC 2.3.1.117). Catalysed by 2,3,4,5-tetrahydropyridine-2,6-dicarboxylate N-succinyltransferase: AOA12_08465.
- N-Succinyl-LL-2,6-diaminoheptanedioate <=> N-Succinyl-2-L-amino-6-oxoheptanedioate. N-Succinyl-LL-2,6-diaminoheptanedioate + 2-Oxoglutarate <=> N-Succinyl-2-L-amino-6-oxoheptanedioate + L-Glutamate (R04475, EC 2.6.1.17). Catalysed by acetylornithine/N-succinyldiaminopimelate aminotransferase: AOA12_14205; N-succinyldiaminopimelate aminotransferase: AOA12_08680.
- cis-4-Carboxymethylenebut-2-en-4-olide <=> 2-Maleylacetate. cis-4-Carboxymethylenebut-2-en-4-olide + H2O <=> 2-Maleylacetate (R03893, EC 3.1.1.45). Catalysed by carboxymethylenebutenolidase: AOA12_14250.
- 3-Sulfocatechol <=> 2-Hydroxymuconate. 3-Sulfocatechol + Oxygen + H2O <=> 2-Hydroxymuconate + Sulfite (R07795, EC 1.13.11.2). Catalysed by catechol 2,3-dioxygenase: AOA12_06625.
- Chloroacetaldehyde <=> Chloroacetic acid. Chloroacetaldehyde + NAD+ + H2O <=> Chloroacetic acid + NADH + H+ (R05286, EC 1.2.1.3). Catalysed by aldehyde dehydrogenase (NAD+): AOA12_02350, AOA12_02640, AOA12_02665, AOA12_02755, AOA12_04605, AOA12_04695, AOA12_05030, AOA12_06565, AOA12_14900, AOA12_17685, AOA12_18125, AOA12_19235, AOA12_19430, AOA12_20670.
- trans-3-Chloro-2-propene-1-ol <=> trans-3-Chloroallyl aldehyde. trans-3-Chloro-2-propene-1-ol + NAD+ <=> trans-3-Chloroallyl aldehyde + NADH + H+ (R05233, EC 1.1.1.1). Catalysed by S-(hydroxymethyl)glutathione dehydrogenase / alcohol dehydrogenase: AOA12_02660, AOA12_04870, AOA12_05035, AOA12_15250; alcohol dehydrogenase, propanol-preferring: AOA12_01610, AOA12_23165.
- trans-3-Chloroallyl aldehyde <=> trans-3-Chloroacrylic acid. trans-3-Chloroallyl aldehyde + H2O <=> trans-3-Chloroacrylic acid + 2 H+ (R05237, EC 1.2.1.3). Catalysed by aldehyde dehydrogenase (NAD+): AOA12_02350, AOA12_02640, AOA12_02665, AOA12_02755, AOA12_04605, AOA12_04695, AOA12_05030, AOA12_06565, AOA12_14900, AOA12_17685, AOA12_18125, AOA12_19235, AOA12_19430, AOA12_20670.
- cis-3-Chloro-2-propene-1-ol <=> cis-3-Chloroallyl aldehyde. cis-3-Chloro-2-propene-1-ol + NAD+ <=> cis-3-Chloroallyl aldehyde + NADH + H+ (R05234, EC 1.1.1.1). Catalysed by S-(hydroxymethyl)glutathione dehydrogenase / alcohol dehydrogenase: AOA12_02660, AOA12_04870, AOA12_05035, AOA12_15250; alcohol dehydrogenase, propanol-preferring: AOA12_01610, AOA12_23165.
- cis-3-Chloroallyl aldehyde <=> cis-3-Chloroacrylic acid. cis-3-Chloroallyl aldehyde + H2O <=> cis-3-Chloroacrylic acid + 2 H+ (R05238, EC 1.2.1.3). Catalysed by aldehyde dehydrogenase (NAD+): AOA12_02350, AOA12_02640, AOA12_02665, AOA12_02755, AOA12_04605, AOA12_04695, AOA12_05030, AOA12_06565, AOA12_14900, AOA12_17685, AOA12_18125, AOA12_19235, AOA12_19430, AOA12_20670.
- 3-Vinylcatechol <=> 2-Hydroxy-6-oxoocta-2,4,7-trienoate. 3-Vinylcatechol + Oxygen <=> 2-Hydroxy-6-oxoocta-2,4,7-trienoate (R05404, EC 1.13.11.2). Catalysed by catechol 2,3-dioxygenase: AOA12_06625.
- Phenylacetaldehyde <=> Phenylacetic acid. Phenylacetaldehyde + NAD+ + H2O <=> Phenylacetic acid + NADH + H+ (R02536, EC 1.2.1.39). Catalysed by phenylacetaldehyde dehydrogenase: AOA12_00080, AOA12_04920, AOA12_05020.
- Benzoylacetyl-CoA <=> Benzoyl-CoA. Benzoylacetyl-CoA + CoA <=> Benzoyl-CoA + Acetyl-CoA (R05506, EC 2.3.1.16). Catalysed by acetyl-CoA acyltransferase: AOA12_02360, AOA12_11130, AOA12_12550.
- Phenylpropanoate <=> cis-3-(Carboxy-ethyl)-3,5-cyclo-hexadiene-1,2-diol. Phenylpropanoate + Oxygen + NADH + H+ <=> cis-3-(Carboxy-ethyl)-3,5-cyclo-hexadiene-1,2-diol + NAD+ (R06782, EC 1.14.12.19). Catalysed by 3-phenylpropionate/trans-cinnamate dioxygenase ferredoxin reductase component: AOA12_00395, AOA12_02550, AOA12_13665, AOA12_16370, AOA12_18560; 3-phenylpropionate/trans-cinnamate dioxygenase subunit alpha: AOA12_18550; 3-phenylpropionate/trans-cinnamate dioxygenase ferredoxin component: AOA12_12825, AOA12_16375, AOA12_18555.
- cis-3-(Carboxy-ethyl)-3,5-cyclo-hexadiene-1,2-diol <=> 3-(2,3-Dihydroxyphenyl)propanoate. cis-3-(Carboxy-ethyl)-3,5-cyclo-hexadiene-1,2-diol + NAD+ <=> 3-(2,3-Dihydroxyphenyl)propanoate + NADH + H+ (R06784, EC 1.3.1.87). Catalysed by 2,3-dihydroxy-2,3-dihydrophenylpropionate dehydrogenase: AOA12_18575.
- 4-Chlorocatechol <=> 5-Chloro-2-hydroxymuconic semialdehyde. 4-Chlorocatechol + Oxygen <=> 5-Chloro-2-hydroxymuconic semialdehyde (R05406, EC 1.13.11.2). Catalysed by catechol 2,3-dioxygenase: AOA12_06625.
- cis-2-Chloro-4-carboxymethylenebut-2-en-1,4-olide <=> 2-Chloromaleylacetate. cis-2-Chloro-4-carboxymethylenebut-2-en-1,4-olide + H2O <=> 2-Chloromaleylacetate (R05511, EC 3.1.1.45). Catalysed by carboxymethylenebutenolidase: AOA12_14250.
- trans-4-Carboxymethylenebut-2-en-4-olide <=> 2-Maleylacetate. trans-4-Carboxymethylenebut-2-en-4-olide + H2O <=> 2-Maleylacetate (R06838, EC 3.1.1.45). Catalysed by carboxymethylenebutenolidase: AOA12_14250.
- Ferulate <=> Feruloyl-CoA. Ferulate + CoA + ATP <=> Feruloyl-CoA + Products of ATP breakdown (R05744, EC 6.2.1.34). Catalysed by trans-feruloyl-CoA synthase: AOA12_08990.
- 2,5-Dichloro-carboxymethylenebut-2-en-4-olide <=> 2,5-Dichloro-4-oxohex-2-enedioate. 2,5-Dichloro-carboxymethylenebut-2-en-4-olide + H2O <=> 2,5-Dichloro-4-oxohex-2-enedioate (R06835, EC 3.1.1.45). Catalysed by carboxymethylenebutenolidase: AOA12_14250.
- 2,5-Dichloro-4-oxohex-2-enedioate <=> 2-Chloro-3-oxoadipate. 2,5-Dichloro-4-oxohex-2-enedioate + 2 NADH + 2 H+ <=> 2-Chloro-3-oxoadipate + Hydrochloric acid + 2 NAD+ (R06848, EC 1.3.1.32). Catalysed by maleylacetate reductase: AOA12_13470.
- 4'-Hydroxyacetophenone <=> 4-Hydroxyphenyl acetate. 4'-Hydroxyacetophenone + NADPH + H+ + Oxygen <=> 4-Hydroxyphenyl acetate + NADP+ + H2O (R06892, EC 1.14.13.84). Catalysed by 4-hydroxyacetophenone monooxygenase: AOA12_02825, AOA12_13430, AOA12_19215.
- 1-Hydroxymethylnaphthalene <=> 1-Naphthaldehyde. 1-Hydroxymethylnaphthalene + NAD+ <=> 1-Naphthaldehyde + NADH + H+ (R06917, EC 1.1.1.1). Catalysed by S-(hydroxymethyl)glutathione dehydrogenase / alcohol dehydrogenase: AOA12_02660, AOA12_04870, AOA12_05035, AOA12_15250; alcohol dehydrogenase, propanol-preferring: AOA12_01610, AOA12_23165.
- (2-Naphthyl)methanol <=> 2-Naphthaldehyde. (2-Naphthyl)methanol + NAD+ <=> 2-Naphthaldehyde + NADH + H+ (R06927, EC 1.1.1.1). Catalysed by S-(hydroxymethyl)glutathione dehydrogenase / alcohol dehydrogenase: AOA12_02660, AOA12_04870, AOA12_05035, AOA12_15250; alcohol dehydrogenase, propanol-preferring: AOA12_01610, AOA12_23165.
- 2-Phenylacetamide <=> Phenylacetic acid. 2-Phenylacetamide + H2O <=> Phenylacetic acid + Ammonia (R02540, EC 3.5.1.4). Catalysed by amidase: AOA12_20845.
- Benzamide <=> Benzoate. Benzamide + H2O <=> Benzoate + Ammonia (R05590, EC 3.5.1.4). Catalysed by amidase: AOA12_20845.
- Links (R)-(+)-Citronellal and Citronellate. (R)-(+)-Citronellal + NAD+ + H2O <=> Citronellate + NADH + H+ (R08087, EC 1.2.1.-). Catalysed by citronellol/citronellal dehydrogenase: AOA12_17965.
- Links (S)-(-)-Citronellal and Citronellate. (S)-(-)-Citronellal + NAD+ + H2O <=> Citronellate + NADH + H+ (R08096, EC 1.2.1.-). Catalysed by citronellol/citronellal dehydrogenase: AOA12_17965.
- 5-Fluoromuconolactone <=> 2-Maleylacetate. 5-Fluoromuconolactone + H2O <=> 2-Maleylacetate + Hydrofluoric acid (R08120, EC 3.1.1.45). Catalysed by carboxymethylenebutenolidase: AOA12_14250.
- 4-Fluoromuconolactone <=> 2-Maleylacetate. 4-Fluoromuconolactone + H2O <=> 2-Maleylacetate + Hydrofluoric acid (R08121, EC 3.1.1.45). Catalysed by carboxymethylenebutenolidase: AOA12_14250.
- 2,3,5-Trichlorodienelactone <=> 2,3,5-Trichloromaleylacetate. 2,3,5-Trichlorodienelactone + H2O <=> 2,3,5-Trichloromaleylacetate (R09136, EC 3.1.1.45). Catalysed by carboxymethylenebutenolidase: AOA12_14250.
- 2,3,5-Trichloromaleylacetate <=> 2,4-Dichloro-3-oxoadipate. 2,3,5-Trichloromaleylacetate + 2 NADH + 2 H+ <=> 2,4-Dichloro-3-oxoadipate + 2 NAD+ + Hydrochloric acid (R09137, EC 1.3.1.32). Catalysed by maleylacetate reductase: AOA12_13470.
- 2,3,5-Trichloromaleylacetate <=> 2,4-Dichloro-3-oxoadipate. 2,3,5-Trichloromaleylacetate + 2 NADPH + 2 H+ <=> 2,4-Dichloro-3-oxoadipate + 2 NADP+ + Hydrochloric acid (R09138, EC 1.3.1.32). Catalysed by maleylacetate reductase: AOA12_13470.
- 3-Chloro-2-methyldienelactone <=> 3-Chloro-2-methylmaleylacetate. 3-Chloro-2-methyldienelactone + H2O <=> 3-Chloro-2-methylmaleylacetate (R09220, EC 3.1.1.45). Catalysed by carboxymethylenebutenolidase: AOA12_14250.
- 2-Chloro-5-methyl-cis-dienelactone <=> 2-Chloro-5-methylmaleylacetate. 2-Chloro-5-methyl-cis-dienelactone + H2O <=> 2-Chloro-5-methylmaleylacetate (R09222, EC 3.1.1.45). Catalysed by carboxymethylenebutenolidase: AOA12_14250.
- 2-Chloro-5-methylmaleylacetate <=> 5-Methylmaleylacetate. 2-Chloro-5-methylmaleylacetate + NADH + H+ <=> 5-Methylmaleylacetate + NAD+ + Hydrochloric acid (R09223, EC 1.3.1.32). Catalysed by maleylacetate reductase: AOA12_13470.
- 5-Methylmaleylacetate <=> 2-Methyl-3-oxoadipate. 5-Methylmaleylacetate + NADH + H+ <=> 2-Methyl-3-oxoadipate + NAD+ (R09224, EC 1.3.1.32). Catalysed by maleylacetate reductase: AOA12_13470.
- 1D-chiro-Inositol <=> 1-Keto-D-chiro-inositol. 1D-chiro-Inositol + NAD+ <=> 1-Keto-D-chiro-inositol + NADH + H+ (R09951, EC 1.1.1.369). Catalysed by myo-inositol 2-dehydrogenase / D-chiro-inositol 1-dehydrogenase: AOA12_18390.
- Links beta-Citronellol and (R)-(+)-Citronellal. beta-Citronellol + NAD+ <=> (R)-(+)-Citronellal + NADH + H+ (R10125, EC 1.1.1.-). Catalysed by citronellol/citronellal dehydrogenase: AOA12_17965.
- Links (-)-Citronellol and (S)-(-)-Citronellal. (-)-Citronellol + NAD+ <=> (S)-(-)-Citronellal + NADH + H+ (R10126, EC 1.1.1.-). Catalysed by citronellol/citronellal dehydrogenase: AOA12_17965.
- Methanesulfonic acid <=> Sulfite. Methanesulfonic acid + Reduced FMN + Oxygen <=> FMN + Sulfite + H2O + Formaldehyde (R10206, EC 1.14.14.34, 1.14.14.5). Catalysed by FMN reductase: AOA12_07260; alkanesulfonate monooxygenase: AOA12_15025.
- 2,4-Dimethylphenol <=> 4-Hydroxy-3-methylbenzaldehyde. 2,4-Dimethylphenol + 4 Oxidized azurin + H2O <=> 4-Hydroxy-3-methylbenzaldehyde + 4 Reduced azurin + 4 H+ (R11194, EC 1.17.9.1). Catalysed by 4-cresol dehydrogenase (hydroxylating) flavoprotein subunit: AOA12_16300.
- 2-Aminoethylphosphonate <=> Phosphonoacetaldehyde. 2-Aminoethylphosphonate + Oxygen + H2O <=> Phosphonoacetaldehyde + Ammonia + Hydrogen peroxide (R13389, EC 1.5.3.27). Catalysed by 2-(methylaminoethyl)phosphonate oxidase: AOA12_19565.
- 3,24-Dioxocholest-4-en-26-oyl-CoA <=> 3-Oxochol-4-en-24-oyl-CoA. 3,24-Dioxocholest-4-en-26-oyl-CoA + CoA <=> 3-Oxochol-4-en-24-oyl-CoA + Propanoyl-CoA (R13467, EC 2.3.1.16). Catalysed by acetyl-CoA acyltransferase: AOA12_02360, AOA12_11130, AOA12_12550.
- 3,22-Dioxochol-4-en-24-oyl-CoA <=> 3-Oxopregnene-20-carboxyl-CoA. 3,22-Dioxochol-4-en-24-oyl-CoA + CoA <=> 3-Oxopregnene-20-carboxyl-CoA + Acetyl-CoA (R13471, EC 2.3.1.16). Catalysed by acetyl-CoA acyltransferase: AOA12_02360, AOA12_11130, AOA12_12550.
- 3-[(3aS,4S,5R,7aS)-5-Hydroxy-7a-methyl-1-oxooctahydro-1H-inden-4-yl]-3-oxopropanoyl-CoA <=> (3aS,4S,5R,7aS)-5-Hydroxy-7a-methyl-1-oxooctahydro-1H-indene-4-carboxyl-CoA + Acetyl-CoA. 3-[(3aS,4S,5R,7aS)-5-Hydroxy-7a-methyl-1-oxooctahydro-1H-inden-4-yl]-3-oxopropanoyl-CoA + CoA <=> (3aS,4S,5R,7aS)-5-Hydroxy-7a-methyl-1-oxooctahydro-1H-indene-4-carboxyl-CoA + Acetyl-CoA (R13479, EC 2.3.1.16). Catalysed by acetyl-CoA acyltransferase: AOA12_02360, AOA12_11130, AOA12_12550.
- 9-Carboxy-6-methyl-3,7-dioxononanoyl-CoA <=> 7-Carboxy-4-methyl-5-oxoheptanoyl-CoA. 9-Carboxy-6-methyl-3,7-dioxononanoyl-CoA + CoA <=> 7-Carboxy-4-methyl-5-oxoheptanoyl-CoA + Acetyl-CoA (R13483, EC 2.3.1.16). Catalysed by acetyl-CoA acyltransferase: AOA12_02360, AOA12_11130, AOA12_12550.

[Other genes on the map]
- AOA12_04830: carnitine dehydratase [K01796; EC 5.1.99.4]
- AOA12_04990: carnitine dehydratase [K01796; EC 5.1.99.4]
- AOA12_17675: carnitine dehydratase [K01796; EC 5.1.99.4]
- AOA12_17915: carnitine dehydratase [K01796; EC 5.1.99.4]
- AOA12_00390: hypothetical protein [K04755]
- AOA12_02545: hypothetical protein [K04755]
- AOA12_02780: hypothetical protein [K04755]
- AOA12_00945: alkanesulfonate monooxygenase [K17228; EC 1.14.14.35]

[Modules complete in this genome]
- Pentose phosphate pathway (Pentose phosphate cycle) (M00004)
- Pentose phosphate pathway, oxidative phase, glucose-6P => ribulose-5P (M00006)
- Pentose phosphate pathway, non-oxidative phase, fructose-6P => ribose-5P (M00007)
- Phosphate acetyltransferase-acetate kinase pathway, acetyl-CoA => acetate (M00579)
- CAM (Crassulacean acid metabolism), dark (M00168)
- Methylcitrate cycle (M00982)
